Pathway: Folate biosynthesis - Bifidobacterium adolescentis BBMN23
KEGG pathway bado00790
Organism: Bifidobacterium adolescentis BBMN23 (Prokaryotes > Bacteria > Actinomycetota > Bifidobacterium)
Projected from a reference pathway through KEGG orthologs, so not all of it need apply to this organism.
Only part of this genome's gene assignments is listed here.
Class: Metabolism > Metabolism of cofactors and vitamins

[Tetrahydrofolate biosynthesis, GTP => THF (module M00126, partly present)]
1. GTP => Formamidopyrimidine nucleoside triphosphate. GTP + H2O <=> Formamidopyrimidine nucleoside triphosphate (R00428, EC 3.5.4.16). Catalysed by GTP cyclohydrolase IA: BBMN23_0441.
2. Formamidopyrimidine nucleoside triphosphate => 2,5-Diaminopyrimidine nucleoside triphosphate. Formamidopyrimidine nucleoside triphosphate + H2O <=> 2,5-Diaminopyrimidine nucleoside triphosphate + Formate (R05046, EC 3.5.4.16). Catalysed by GTP cyclohydrolase IA: BBMN23_0441.
3. 2,5-Diaminopyrimidine nucleoside triphosphate <=> 2,5-Diamino-6-(5'-triphosphoryl-3',4'-trihydroxy-2'-oxopentyl)-amino-4-oxopyrimidine (R05048, EC 3.5.4.16). Catalysed by GTP cyclohydrolase IA: BBMN23_0441.
4. 2,5-Diamino-6-(5'-triphosphoryl-3',4'-trihydroxy-2'-oxopentyl)-amino-4-oxopyrimidine => 7,8-Dihydroneopterin 3'-triphosphate. 7,8-Dihydroneopterin 3'-triphosphate + H2O <=> 2,5-Diamino-6-(5'-triphosphoryl-3',4'-trihydroxy-2'-oxopentyl)-amino-4-oxopyrimidine (R04639, EC 3.5.4.16). Catalysed by GTP cyclohydrolase IA: BBMN23_0441.
5. 7,8-Dihydroneopterin 3'-triphosphate => Dihydroneopterin phosphate. Reaction R04638.
6. Dihydroneopterin phosphate => 7,8-Dihydroneopterin. Reaction R04621.
* Alternative to steps 5-6: 7,8-Dihydroneopterin 3'-triphosphate => 7,8-Dihydroneopterin. 7,8-Dihydroneopterin 3'-triphosphate + 3 H2O <=> 7,8-Dihydroneopterin + 3 Orthophosphate (R04620, EC 3.1.3.1). Catalysed by alkaline phosphatase: BBMN23_1714.
7. 7,8-Dihydroneopterin => 6-(Hydroxymethyl)-7,8-dihydropterin. 7,8-Dihydroneopterin <=> Glycolaldehyde + 6-(Hydroxymethyl)-7,8-dihydropterin (R03504, EC 4.1.2.25). Catalysed by dihydroneopterin aldolase / 2-amino-4-hydroxy-6-hydroxymethyldihydropteridine diphosphokinase: BBMN23_0443.
8. 6-(Hydroxymethyl)-7,8-dihydropterin => 6-Hydroxymethyl-7,8-dihydropterin diphosphate. ATP + 6-(Hydroxymethyl)-7,8-dihydropterin <=> AMP + 6-Hydroxymethyl-7,8-dihydropterin diphosphate (R03503, EC 2.7.6.3). Catalysed by dihydroneopterin aldolase / 2-amino-4-hydroxy-6-hydroxymethyldihydropteridine diphosphokinase: BBMN23_0443.
9. From the product of step 7: 6-(Hydroxymethyl)-7,8-dihydropterin => Dihydropteroate. 6-(Hydroxymethyl)-7,8-dihydropterin + 4-Aminobenzoate <=> Dihydropteroate + H2O (R03066, EC 2.5.1.15). Catalysed by dihydropteroate synthase: BBMN23_0442.
10. From the product of step 8: 6-Hydroxymethyl-7,8-dihydropterin diphosphate => Dihydropteroate. 6-Hydroxymethyl-7,8-dihydropterin diphosphate + 4-Aminobenzoate <=> Diphosphate + Dihydropteroate (R03067, EC 2.5.1.15). Catalysed by dihydropteroate synthase: BBMN23_0442.
11. Dihydropteroate => Dihydrofolate. ATP + Dihydropteroate + L-Glutamate <=> ADP + Orthophosphate + Dihydrofolate (R02237, EC 6.3.2.12, 6.3.2.17). Catalysed by dihydrofolate synthase / folylpolyglutamate synthase: BBMN23_1233.
12. Dihydrofolate <=> Tetrahydrofolate. Tetrahydrofolate + NAD+ <=> Dihydrofolate + NADH + H+ (R00936, EC 1.5.1.3). Catalysed by dihydrofolate reductase: BBMN23_0421. Alternatively: Tetrahydrofolate + NADP+ <=> Dihydrofolate + NADPH + H+ (R00939, EC 1.5.1.3). Catalysed by dihydrofolate reductase: BBMN23_0421.

[Further reactions]
* Dihydrofolate <=> Folate. Dihydrofolate + NAD+ <=> Folate + NADH + H+ (R02235, EC 1.5.1.3). Catalysed by dihydrofolate reductase: BBMN23_0421.
* Folate => Tetrahydrofolate. Tetrahydrofolate + 2 NAD+ <=> Folate + 2 NADH + 2 H+ (R00937, EC 1.5.1.3). Catalysed by dihydrofolate reductase: BBMN23_0421.
* Tetrahydrofolate <=> THF-L-glutamate. ATP + Tetrahydrofolate + L-Glutamate <=> ADP + Orthophosphate + THF-L-glutamate (R00942, EC 6.3.2.17). Catalysed by dihydrofolate synthase / folylpolyglutamate synthase: BBMN23_1233.
* Folate => Tetrahydrofolate. Tetrahydrofolate + 2 NADP+ <=> Folate + 2 NADPH + 2 H+ (R00940, EC 1.5.1.3). Catalysed by dihydrofolate reductase: BBMN23_0421.
* Dihydrofolate <=> Folate. Dihydrofolate + NADP+ <=> Folate + NADPH + H+ (R02236, EC 1.5.1.3). Catalysed by dihydrofolate reductase: BBMN23_0421.
* 7,8-Dihydrobiopterin => Tetrahydrobiopterin. Tetrahydrobiopterin + NADP+ <=> 7,8-Dihydrobiopterin + NADPH + H+ (R11765, EC 1.5.1.3). Catalysed by dihydrofolate reductase: BBMN23_0421.
* Chorismate => 4-Amino-4-deoxychorismate. Chorismate + L-Glutamine <=> 4-Amino-4-deoxychorismate + L-Glutamate (R01716, EC 2.6.1.85). Catalysed by para-aminobenzoate synthetase component II: BBMN23_0030.
* 4-Amino-4-deoxychorismate => 4-Aminobenzoate. 4-Amino-4-deoxychorismate <=> 4-Aminobenzoate + Pyruvate (R05553, EC 4.1.3.38). Catalysed by 4-amino-4-deoxychorismate lyase: BBMN23_0068.
* THF-polyglutamate <=> THF-polyglutamate. ATP + THF-polyglutamate(n) + L-Glutamate <=> ADP + Orthophosphate + THF-polyglutamate(n+1) (R04241, EC 6.3.2.17). Catalysed by dihydrofolate synthase / folylpolyglutamate synthase: BBMN23_1233.
